SRR9275428.asm1 (Gibbons-Lab/2021_microbiome_course_data): Transport, solvent extrusion
Organism: an organism or community that the file does not name
4 reactions and 2 genes.
The model file names no subsystems; reactions are grouped by the subsystem or pathway that their identifiers have in BiGG, VMH, KEGG or MetaCyc, so a group may be only a fragment of its pathway.

1. Chloramphenicol extrusion via ABC system
   ATP [cytosol] + Chloramphenicol [cytosol] + H2O [cytosol] → ADP [cytosol] + Chloramphenicol [extracellular space] + H+ [cytosol] + Phosphate [cytosol]
   Genes: k141_36_80

2. Formaldehyde extrusion  pp
   Formaldehyde [cytosol] + H+ [periplasm] → Formaldehyde [periplasm] + H+ [cytosol]
   Genes: k141_32_63

3. Indole 3 acetic acid export  periplasm
   H+ [periplasm] + Indole 3 acetate [cytosol] → H+ [cytosol] + Indole 3 acetate [periplasm]

4. Phenylethanol extrusiont via ABC system
   ATP [cytosol] + H2O [cytosol] + Phenylethyl alcohol [cytosol] → ADP [cytosol] + H+ [cytosol] + Phenylethyl alcohol [extracellular space] + Phosphate [cytosol]
   Genes: k141_36_80